One subsystem of ModelinRefCondition_mercppyr_c (bgoli/cbmpy-dev), a genome-scale metabolic model of an organism or community that the file does not name: 10 reactions.
The model file names no subsystems; reactions are grouped by the subsystem or pathway that their identifiers have in BiGG, VMH, KEGG or MetaCyc, so a group may be only a fragment of its pathway.

reaction | equation | compartment | EC | gene rule | PMID
Imidazole acetaldeyde dehydrogenase | NAD+ + H2O + Imidazole-4-acetaldehyde -> 2 H+ + NADH + Imidazole-4-acetate | cytosol | 1.2.1.3 | - | -
phosphoribosylpyrophosphate synthetase | ATP + alpha-D-Ribose 5-phosphate <-> H+ + AMP + 5-Phospho-alpha-D-ribose 1-diphosphate | cytosol | 2.7.6.1 | - | -
ATP phosphoribosyltransferase | ATP + 5-Phospho-alpha-D-ribose 1-diphosphate -> Diphosphate + 1-(5-Phosphoribosyl)-ATP | cytosol | 2.4.2.17 | - | -
phosphoribosyl-ATP pyrophosphatase | H2O + 1-(5-Phosphoribosyl)-ATP -> H+ + Diphosphate + 1-(5-Phosphoribosyl)-AMP | cytosol | 3.6.1.31 | - | -
phosphoribosyl-AMP cyclohydrolase | H2O + 1-(5-Phosphoribosyl)-AMP -> 1-(5-Phosphoribosyl)-5-[(5-phosphoribosylamino)methylideneamino]imidazole-4-carboxamide | cytosol | 3.5.4.19 | - | -
Imidazole-glycerol-3-phosphate synthase | L-Glutamine + 5-[(5-phospho-1-deoxyribulos-1-ylamino)methylideneamino]-1-(5-phosphoribosyl)imidazole-4-carboxamide -> H+ + L-Glutamate + 5-Amino-1-(5-Phospho-D-ribosyl)imidazole-4-carboxamide + D-erythro-1-(Imidazol-4-yl)glycerol 3-phosphate | cytosol | 2.4.2.-, 4.1.3.-, 4.3.2. | - | -
imidazoleglycerol-phosphate dehydratase | D-erythro-1-(Imidazol-4-yl)glycerol 3-phosphate -> H2O + 3-(Imidazol-4-yl)-2-oxopropyl phosphate | cytosol | 4.2.1.19 | - | -
histidinol-phosphate transaminase | L-Glutamate + 3-(Imidazol-4-yl)-2-oxopropyl phosphate -> 2-Oxoglutarate + L-Histidinol phosphate | cytosol | 2.6.1.9 | - | -
histidinol-phosphatase | H2O + L-Histidinol phosphate -> Phosphate + L-Histidinol | cytosol | 3.1.3.15 | - | -
histidinol dehydrogenase | 2 NAD+ + H2O + L-Histidinol -> 3 H+ + 2 NADH + L-Histidine | cytosol | 1.1.1.23 | - | -

Subsystem: Histidine metabolism